Reactions with no subsystem in an organism or community that the file does not name
Subsystem of NP_bin_1_pep (JianfengLiu1/Biohydrogen_GEMs_iMeta), a genome-scale metabolic model of an organism or community that the file does not name. It holds 8 reactions and 3 genes.

reaction | equation | compartment | EC | gene rule | PMID
FGFT | N2-Formyl-N1-(5-phospho-D-ribosyl)glycinamide + 2 H+ + 5,6,7,8-Tetrahydrofolate => N1-(5-Phospho-D-ribosyl)glycinamide + H2O + 5,10-Methenyltetrahydrofolate | cytosol | - | NP_bin_1_GM001131 | -
GLNS_1: Glutamine synthetase | ATP + L-Glutamate + Ammonia => ADP + L-Glutamine + Phosphate | cytosol | - | NP_bin_1_GM001277 | -
Growth: Biomass reaction | 0.000223 10-Formyltetrahydrofolate + 0.513689 L-Alanine + 0.000223 S-Adenosyl-L-methionine + 0.295792 L-Arginine + 0.241055 L-Asparagine + 0.241055 L-Aspartate + 54.1248 ATP + 0.005205 Calcium + 0.005205 Chloride + 0.000576 CoA + 0.0001 Co2+ + 0.133508 CTP + 0.000709 Copper + 0.09158 L-Cysteine + 0.026166 DATP + 0.027017 DCTP + 0.027017 DGTP + 0.026166 DTTP + 0.000223 FAD + 0.006715 Fe2+ + 0.007808 Iron (Fe3+) + 0.26316 L-Glutamine + 0.26316 L-Glutamate + 0.612638 Glycine + 0.215096 GTP + 48.6015 H2O + 0.094738 L-Histidine + 0.290529 L-Isoleucine + 0.195193 Potassium + 0.450531 L-Leucine + 0.343161 L-Lysine + 0.153686 L-Methionine + 0.008675 Magnesium + 0.000223 5,10-Methylenetetrahydrofolate + 0.000691 Manganese + 0.0001 Menaquinol 8 + 0.001831 NAD+ + 0.000447 NADP+ + 0.185265 L-Phenylalanine + 0.221055 L-Proline + 0.000223 Pyridoxal 5'-phosphate + 0.000223 Riboflavin C17H20N4O6 + 0.215792 L-Serine + 0.004338 Sulfate + 0.000223 5,6,7,8-Tetrahydrofolate + 0.000223 Thiamine diphosphate + 0.253687 L-Threonine + 0.056843 L-Tryptophan + 0.137896 L-Tyrosine + 0.1 Undecaprenyl-diphospho-N-acetylmuramoyl-(N-acetylglucosamine)-L-ala-D-glu-meso-2,6-diaminopimeloyl-D-ala-D-ala + 0.144104 UTP + 0.423162 L-Valine + 0.000341 Zinc => 53.95 ADP + 53.95 H+ + 53.9457 Phosphate + 0.773903 Diphosphate | cytosol | - | - | -
NOX: NADH oxidase | H+ + NADH + O2 => Hydrogen peroxide + NAD+ | cytosol | 1.6.3.1, 1.6.3.3 | NP_bin_1_GM001674 | -
HSDA: Homoserine deaminase | L-Homoserine => 2-Oxobutanoate + Ammonium | cytosol | 4.4.1.1 | - | -
ANSN: Anthranilate synthase (NH3) | Chorismate + Ammonia => Anthranilate + H2O + Pyruvate | cytosol | - | - | -
NADH | NADH <=> NAD+ | cytosol | - | - | -
NADPH | NADPH <=> NADP+ | cytosol | - | - | -

Genes: NP_bin_1_GM001131, NP_bin_1_GM001277, NP_bin_1_GM001674